A KEGG organism pathway
Organism: Agrobacterium sp. RAC06 (Prokaryotes > Bacteria > Alphaproteobacteria > Agrobacterium)
The steps and any description are KEGG's general ones. This genome's genes are matched to them by orthology.

Reaction sequence 1
Step 1: Pyruvate => (S)-2-Acetolactate. (S)-2-Acetolactate + CO2 <=> 2 Pyruvate (R00226, EC 2.2.1.6). Catalysed by acetolactate synthase I/II/III large subunit: BSY240_174, ilvB (BSY240_261); acetolactate synthase I/III small subunit: ilvN (BSY240_262).
Step 2: (S)-2-Acetolactate <=> 3-Hydroxy-3-methyl-2-oxobutanoic acid (R05071, EC 1.1.1.86). Catalysed by ketol-acid reductoisomerase: ilvC (BSY240_283).
Step 3: 3-Hydroxy-3-methyl-2-oxobutanoic acid <=> (R)-2,3-Dihydroxy-3-methylbutanoate. (R)-2,3-Dihydroxy-3-methylbutanoate + NADP+ <=> 3-Hydroxy-3-methyl-2-oxobutanoic acid + NADPH + H+ (R04440, EC 1.1.1.86). Catalysed by ketol-acid reductoisomerase: ilvC.
* Alternative to steps 2-3: (S)-2-Acetolactate => (R)-2,3-Dihydroxy-3-methylbutanoate. (R)-2,3-Dihydroxy-3-methylbutanoate + NADP+ <=> (S)-2-Acetolactate + NADPH + H+ (R04439, EC 1.1.1.86). Catalysed by ketol-acid reductoisomerase: ilvC.
Step 4: (R)-2,3-Dihydroxy-3-methylbutanoate => 3-Methyl-2-oxobutanoic acid. (R)-2,3-Dihydroxy-3-methylbutanoate <=> 3-Methyl-2-oxobutanoic acid + H2O (R04441, EC 4.2.1.9). Catalysed by dihydroxy-acid dehydratase: ilvD (BSY240_952).
Step 5: 3-Methyl-2-oxobutanoic acid => L-Valine. L-Valine + 2-Oxoglutarate <=> 3-Methyl-2-oxobutanoic acid + L-Glutamate (R01214, EC 2.6.1.42). Catalysed by branched-chain amino acid aminotransferase: BSY240_1740, ilvE (BSY240_2061).
Step 6: New starting compound: 2-Oxobutanoate => (S)-2-Aceto-2-hydroxybutanoate. Pyruvate + 2-Oxobutanoate <=> (S)-2-Aceto-2-hydroxybutanoate + CO2 (R08648, EC 2.2.1.6). Catalysed by acetolactate synthase I/II/III large subunit: BSY240_174, ilvB; acetolactate synthase I/III small subunit: ilvN.
Step 7: (S)-2-Aceto-2-hydroxybutanoate <=> (R)-3-Hydroxy-3-methyl-2-oxopentanoate (R05069, EC 1.1.1.86). Catalysed by ketol-acid reductoisomerase: ilvC.
Step 8: (R)-3-Hydroxy-3-methyl-2-oxopentanoate <=> (R)-2,3-Dihydroxy-3-methylpentanoate. (R)-2,3-Dihydroxy-3-methylpentanoate + NADP+ <=> (R)-3-Hydroxy-3-methyl-2-oxopentanoate + NADPH + H+ (R05068, EC 1.1.1.86). Catalysed by ketol-acid reductoisomerase: ilvC.
Step 9: (R)-2,3-Dihydroxy-3-methylpentanoate => (S)-3-Methyl-2-oxopentanoic acid. (R)-2,3-Dihydroxy-3-methylpentanoate <=> (S)-3-Methyl-2-oxopentanoic acid + H2O (R05070, EC 4.2.1.9). Catalysed by dihydroxy-acid dehydratase: ilvD.
Step 10: (S)-3-Methyl-2-oxopentanoic acid => L-Isoleucine. L-Isoleucine + 2-Oxoglutarate <=> (S)-3-Methyl-2-oxopentanoic acid + L-Glutamate (R02199, EC 2.6.1.42). Catalysed by branched-chain amino acid aminotransferase: BSY240_1740, ilvE.

Reaction sequence 2
Step 1: 3-Methyl-2-oxobutanoic acid + Acetyl-CoA => alpha-Isopropylmalate. alpha-Isopropylmalate + CoA <=> Acetyl-CoA + 3-Methyl-2-oxobutanoic acid + H2O (R01213, EC 2.3.3.13). Catalysed by 2-isopropylmalate synthase: BSY240_1264, leuA (BSY240_4315).
Step 2: alpha-Isopropylmalate <=> (2R,3S)-3-Isopropylmalate. alpha-Isopropylmalate <=> 2-Isopropylmaleate + H2O (R03968, EC 4.2.1.33). Catalysed by 3-isopropylmalate/(R)-2-methylmalate dehydratase large subunit: leuC (BSY240_2934); 3-isopropylmalate/(R)-2-methylmalate dehydratase small subunit: leuD (BSY240_2962). Then: (2R,3S)-3-Isopropylmalate <=> 2-Isopropylmaleate + H2O (R04001, EC 4.2.1.33). Catalysed by 3-isopropylmalate/(R)-2-methylmalate dehydratase large subunit: leuC; 3-isopropylmalate/(R)-2-methylmalate dehydratase small subunit: leuD.
Step 3: (2R,3S)-3-Isopropylmalate => 4-Methyl-2-oxopentanoate. (2R,3S)-3-Isopropylmalate + NAD+ <=> (2S)-2-Isopropyl-3-oxosuccinate + NADH + H+ (R04426, EC 1.1.1.85). Catalysed by 3-isopropylmalate dehydrogenase: leuB (BSY240_2964). Then: 4-Methyl-2-oxopentanoate + CO2 <=> (2S)-2-Isopropyl-3-oxosuccinate (R01652). Non-enzymatic.

Reaction sequence 3 (genes listed for only part of it)
Step 1: Pyruvate => (R)-2-Methylmalate. Reaction R07399. No gene is listed for this step.
Step 2: (R)-2-Methylmalate => 2-Methylmaleate. (R)-2-Methylmalate <=> 2-Methylmaleate + H2O (R03896, EC 4.2.1.35). Catalysed by 3-isopropylmalate/(R)-2-methylmalate dehydratase large subunit: leuC; 3-isopropylmalate/(R)-2-methylmalate dehydratase small subunit: leuD.
Step 3: 2-Methylmaleate => D-erythro-3-Methylmalate. 2-Methylmaleate + H2O <=> D-erythro-3-Methylmalate (R03898, EC 4.2.1.35). Catalysed by 3-isopropylmalate/(R)-2-methylmalate dehydratase large subunit: leuC; 3-isopropylmalate/(R)-2-methylmalate dehydratase small subunit: leuD.
Step 4: D-erythro-3-Methylmalate => 2-Oxobutanoate. 2-Oxobutanoate + CO2 + NADH + H+ <=> D-erythro-3-Methylmalate + NAD+ (R00994, EC 1.1.1.85). Catalysed by 3-isopropylmalate dehydrogenase: leuB.

Further reactions
* L-Threonine => 2-Oxobutanoate. L-Threonine <=> 2-Oxobutanoate + Ammonia (R00996, EC 4.3.1.19). Catalysed by threonine dehydratase: ilvA (BSY240_914); L-serine/L-threonine ammonia-lyase: BSY240_2963.
* L-Leucine <=> 4-Methyl-2-oxopentanoate. L-Leucine + 2-Oxoglutarate <=> 4-Methyl-2-oxopentanoate + L-Glutamate (R01090, EC 2.6.1.42). Catalysed by branched-chain amino acid aminotransferase: BSY240_1740, ilvE.

Compounds on the reference map, across all species
Pyruvate; Acetyl-CoA; 2-Oxobutanoate; L-Leucine; 3-Methyl-2-oxobutanoic acid; L-Valine; L-Threonine; 4-Methyl-2-oxopentanoate; L-Isoleucine; (S)-3-Methyl-2-oxopentanoic acid; 2-Methylmaleate; alpha-Isopropylmalate; (R)-2-Methylmalate; 2-Isopropylmaleate; 3-Hydroxy-3-methyl-2-oxobutanoic acid; (2S)-2-Isopropyl-3-oxosuccinate; (R)-2,3-Dihydroxy-3-methylbutanoate; (2R,3S)-3-Isopropylmalate; (S)-2-Aceto-2-hydroxybutanoate; (R)-2,3-Dihydroxy-3-methylpentanoate; (S)-2-Acetolactate; D-erythro-3-Methylmalate; (R)-3-Hydroxy-3-methyl-2-oxopentanoate

This pathway is Valine, leucine and isoleucine biosynthesis - Agrobacterium sp. RAC06.
KEGG pathway agc00290
Class: Metabolism > Amino acid metabolism

Modules complete in this genome
* Valine/isoleucine biosynthesis, pyruvate => valine / 2-oxobutanoate => isoleucine (M00019)
* Isoleucine biosynthesis, threonine => 2-oxobutanoate => isoleucine (M00570)
* Leucine biosynthesis, 2-oxoisovalerate => 2-oxoisocaproate (M00432)

Related pathways
* Glycine, serine and threonine metabolism; Valine, leucine and isoleucine degradation; Pyruvate metabolism
